Cardiolipin Biosynthesis CL(10:0/11:0/14:0/i-20:0) (SMP0175988, PW177680)

Organism: Homo sapiens
Category: Metabolic

Description:
Cardiolipin (CL) is an important component of the inner mitochondrial membrane where it constitutes about 20% of the total lipid composition. It is essential for the optimal function of numerous enzymes that are involved in mitochondrial energy metabolism (Wikipedia). Cardiolipin biosynthesis occurs mainly in the mitochondria, but there also exists an alternative synthesis route for CDP-diacylglycerol that takes place in the endoplasmic reticulum. This second route may supplement this pathway. All membrane-localized enzymes are coloured dark green in the image. First, dihydroxyacetone phosphate (or glycerone phosphate) from glycolysis is used by the cytosolic enzyme glycerol-3-phosphate dehydrogenase [NAD(+)] to synthesize sn-glycerol 3-phosphate. Second, the mitochondrial outer membrane enzyme glycerol-3-phosphate acyltransferase esterifies an acyl-group to the sn-1 position of sn-glycerol 3-phosphate to form 1-acyl-sn-glycerol 3-phosphate (lysophosphatidic acid or LPA). Third, the enzyme 1-acyl-sn-glycerol-3-phosphate acyltransferase converts LPA into phosphatidic acid (PA or 1,2-diacyl-sn-glycerol 3-phosphate) by esterifying an acyl-group to the sn-2 position of the glycerol backbone. PA is then transferred to the inner mitochondrial membrane to continue cardiolipin synthesis. Fourth, magnesium-dependent phosphatidate cytidylyltransferase catalyzes the conversion of PA into CDP-diacylglycerol. Fifth, CDP-diacylglycerol--glycerol-3-phosphate 3-phosphatidyltransferase synthesizes phosphatidylglycerophosphate (PGP). Sixth, phosphatidylglycerophosphatase and protein-tyrosine phosphatase dephosphorylates PGP to form phosphatidylglycerol (PG). Last, cardiolipin synthase catalyzes the synthesis of cardiolipin by transferring a phosphatidyl group from a second CDP-diacylglycerol to PG. It requires a divalent metal cation cofactor.

Proteins:
Glycerol-3-phosphate dehydrogenase [NAD(+)], cytoplasmic (GPD1, P21695); 1-Acyl-sn-glycerol-3-phosphate acyltransferase epsilon (AGPAT5, Q9NUQ2); Phosphatidate cytidylyltransferase 2 (CDS2, O95674); CDP-diacylglycerol--glycerol-3-phosphate 3-phosphatidyltransferase, mitochondrial (PGS1, Q32NB8); Phosphatidylglycerophosphatase and protein-tyrosine phosphatase 1 (PTPMT1, Q8WUK0); Cardiolipin synthase (CRLS1, Q9UJA2); Glycerol-3-phosphate acyltransferase

Genes in the diagram:
GPAM

Metabolites:
Coenzyme A; Cytidine monophosphate; Cytidine triphosphate; Decanoyl-CoA; Dihydroxyacetone phosphate; Glycerol 3-phosphate; Hydrogen Ion; LysoPA(10:0/0:0); NAD; NADH; PG(16:0/16:0); Phosphate; Pyrophosphate; Undecanoyl-CoA; Water

Reactions among these elements:
1. Dihydroxyacetone phosphate + NADH => Glycerol 3-phosphate + NAD; catalysed by Glycerol-3-phosphate dehydrogenase [NAD(+)], cytoplasmic (GPD1)
2. Decanoyl-CoA + Glycerol 3-phosphate => Coenzyme A + LysoPA(10:0/0:0); catalysed by Glycerol-3-phosphate acyltransferase (GPAM), glycerol-3-phosphate acyltransferase

References:
PMID 16678169, PMID 21173190, PMID 22409430, PMID 18238778, PMID 16460752, PMID 24549054, PMID 7772607, PMID 14702039, PMID 17974005